Carbon metabolism - Desulfotomaculum nigrificans
KEGG pathway dca01200
Organism: Desulfotomaculum nigrificans (Prokaryotes > Bacteria > Clostridia > Desulfotomaculum)
The steps and any description are KEGG's general ones. This genome's genes are matched to them by orthology.
Only part of this genome's gene assignments is listed here.
Class: Pathway map

Carbon metabolism is the most basic aspect of life. This map presents an overall view of central carbon metabolism, where the number of carbons is shown for each compound denoted by a circle, excluding a cofactor (CoA, CoM, THF, or THMPT) that is replaced by an asterisk. The map contains carbon utilization pathways of glycolysis (map00010), pentose phosphate pathway (map00030), and citrate cycle (map00020), and six known carbon fixation pathways (map00710 and map00720) as well as some pathways of methane metabolism (map00680). The six carbon fixation pathways are: (1) reductive pentose phosphate cycle (Calvin cycle) in plants and cyanobacteria that perform oxygenic photosynthesis, (2) reductive citrate cycle in photosynthetic green sulfur bacteria and some chemolithoautotrophs, (3) 3-hydroxypropionate bi-cycle in photosynthetic green nonsulfur bacteria, two variants of 4-hydroxybutyrate pathways in Crenarchaeota called (4) hydroxypropionate-hydroxybutyrate cycle and (5) dicarboxylate-hydroxybutyrate cycle, and (6) reductive acetyl-CoA pathway in methanogenic bacteria.

Glycolysis (Embden-Meyerhof pathway), glucose => pyruvate (module M00001, complete in this genome):
1) alpha-D-Glucose => alpha-D-Glucose 6-phosphate. ATP + alpha-D-Glucose <=> ADP + alpha-D-Glucose 6-phosphate (R01786, EC 2.7.1.2). Catalysed by glucokinase: Desca_2521.
2) alpha-D-Glucose 6-phosphate <=> D-Fructose 6-phosphate (R13199, EC 5.3.1.9). Catalysed by glucose-6-phosphate isomerase: Desca_0449.
3) D-Fructose 6-phosphate => D-Fructose 1,6-bisphosphate. ATP + D-Fructose 6-phosphate <=> ADP + D-Fructose 1,6-bisphosphate (R00756, EC 2.7.1.11). Catalysed by 6-phosphofructokinase 1: Desca_1697; ATP-dependent phosphofructokinase / diphosphate-dependent phosphofructokinase: Desca_1361.
4) D-Fructose 1,6-bisphosphate <=> Glycerone phosphate + D-Glyceraldehyde 3-phosphate (R01068, EC 4.1.2.13). Catalysed by fructose-bisphosphate aldolase, class II: Desca_2655.
5) Glycerone phosphate <=> D-Glyceraldehyde 3-phosphate. D-Glyceraldehyde 3-phosphate <=> Glycerone phosphate (R01015, EC 5.3.1.1). Catalysed by triosephosphate isomerase (TIM): Desca_0127, Desca_2510.
6) D-Glyceraldehyde 3-phosphate <=> 3-Phospho-D-glyceroyl phosphate. D-Glyceraldehyde 3-phosphate + Orthophosphate + NAD+ <=> 3-Phospho-D-glyceroyl phosphate + NADH + H+ (R01061, EC 1.2.1.12). Catalysed by glyceraldehyde 3-phosphate dehydrogenase (phosphorylating): Desca_0125, Desca_2512.
7) 3-Phospho-D-glyceroyl phosphate <=> 3-Phospho-D-glycerate. ATP + 3-Phospho-D-glycerate <=> ADP + 3-Phospho-D-glyceroyl phosphate (R01512, EC 2.7.2.3). Catalysed by phosphoglycerate kinase: Desca_0126, Desca_2511.
8) 3-Phospho-D-glycerate <=> 2-Phospho-D-glycerate. 2-Phospho-D-glycerate <=> 3-Phospho-D-glycerate (R01518, EC 5.4.2.12). Catalysed by 2,3-bisphosphoglycerate-independent phosphoglycerate mutase: Desca_0128, Desca_2509.
9) 2-Phospho-D-glycerate <=> Phosphoenolpyruvate. 2-Phospho-D-glycerate <=> Phosphoenolpyruvate + H2O (R00658, EC 4.2.1.11). Catalysed by enolase 1/2/3: Desca_0129, Desca_2508.
10) Phosphoenolpyruvate => Pyruvate. ATP + Pyruvate <=> ADP + Phosphoenolpyruvate (R00200, EC 2.7.1.40). Catalysed by pyruvate kinase: Desca_0123, Desca_1696.

Pentose phosphate pathway, non-oxidative phase, fructose-6P => ribose-5P (module M00007, complete in this genome):
1) D-Fructose 6-phosphate + D-Glyceraldehyde 3-phosphate <=> D-Erythrose 4-phosphate + D-Xylulose 5-phosphate (R01067, EC 2.2.1.1). Catalysed by transketolase: Desca_2548, Desca_2549.
2) D-Erythrose 4-phosphate + D-Fructose 6-phosphate <=> Sedoheptulose 7-phosphate + D-Glyceraldehyde 3-phosphate. Sedoheptulose 7-phosphate + D-Glyceraldehyde 3-phosphate <=> D-Erythrose 4-phosphate + D-Fructose 6-phosphate (R08575, EC 2.2.1.2). Catalysed by transaldolase: Desca_2654.
3) Sedoheptulose 7-phosphate + D-Glyceraldehyde 3-phosphate <=> D-Ribose 5-phosphate + D-Xylulose 5-phosphate (R01641, EC 2.2.1.1). Catalysed by transketolase: Desca_2548, Desca_2549.
4) D-Xylulose 5-phosphate <=> D-Ribulose 5-phosphate. D-Ribulose 5-phosphate <=> D-Xylulose 5-phosphate (R01529, EC 5.1.3.1). Catalysed by ribulose-phosphate 3-epimerase: Desca_1296.
5) D-Ribulose 5-phosphate <=> D-Ribose 5-phosphate. D-Ribose 5-phosphate <=> D-Ribulose 5-phosphate (R01056, EC 5.3.1.6). Catalysed by ribose 5-phosphate isomerase B: Desca_2643.

Glycine cleavage system (module M00621, complete in this genome):
1) Glycine + Lipoylprotein <=> [Protein]-S8-aminomethyldihydrolipoyllysine + CO2 (R03425, EC 1.4.4.2). Catalysed by glycine cleavage system P protein (glycine dehydrogenase) subunit 1: Desca_2281; glycine cleavage system P protein (glycine dehydrogenase) subunit 2: Desca_2280.
2) [Protein]-S8-aminomethyldihydrolipoyllysine + Tetrahydrofolate <=> Dihydrolipoylprotein + 5,10-Methylenetetrahydrofolate + Ammonia (R04125, EC 2.1.2.10). Catalysed by glycine cleavage system T protein (aminomethyltransferase): Desca_2283.
3) Dihydrolipoylprotein => Lipoylprotein. Dihydrolipoylprotein + NAD+ <=> Lipoylprotein + NADH + H+ (R03815, EC 1.8.1.4). Catalysed by dihydrolipoyl dehydrogenase: Desca_0146, Desca_0393.
4) From the substrate of step 2: Glycine + Tetrahydrofolate => Ammonia + 5,10-Methylenetetrahydrofolate. Glycine + Tetrahydrofolate + NAD+ <=> 5,10-Methylenetetrahydrofolate + Ammonia + CO2 + NADH + H+ (R01221, EC 1.4.1.27). Catalysed by glycine cleavage system P protein (glycine dehydrogenase) subunit 1: Desca_2281; glycine cleavage system P protein (glycine dehydrogenase) subunit 2: Desca_2280; dihydrolipoyl dehydrogenase: Desca_0146, Desca_0393; glycine cleavage system T protein (aminomethyltransferase): Desca_2283; glycine cleavage system H protein: Desca_2282.

Cysteine biosynthesis, serine => cysteine (module M00021, complete in this genome):
1) L-Serine => O-Acetyl-L-serine. L-Serine + Acetyl-CoA <=> O-Acetyl-L-serine + CoA (R00586, EC 2.3.1.30). Catalysed by serine O-acetyltransferase: Desca_0186.
2) O-Acetyl-L-serine + Hydrogen sulfide => L-Cysteine. O-Acetyl-L-serine + Hydrogen sulfide <=> L-Cysteine + Acetate (R00897, EC 2.5.1.47). Catalysed by cysteine synthase: Desca_0483.

Phosphate acetyltransferase-acetate kinase pathway, acetyl-CoA => acetate (module M00579, complete in this genome):
1) Acetyl-CoA <=> Acetyl phosphate. Acetyl-CoA + Orthophosphate <=> CoA + Acetyl phosphate (R00230, EC 2.3.1.8). Catalysed by putative phosphotransacetylase: Desca_1058.
2) Acetyl phosphate <=> Acetate. ATP + Acetate <=> ADP + Acetyl phosphate (R00315, EC 2.7.2.1). Catalysed by acetate kinase: Desca_1059.

Reductive pentose phosphate cycle (Calvin cycle) (module M00165, partly present):
1) CO2 + D-Ribulose 1,5-bisphosphate => 3-Phospho-D-glycerate. Reaction R00024.
2) 3-Phospho-D-glycerate <=> 3-Phospho-D-glyceroyl phosphate. Reaction R01512 (Desca_0126, Desca_2511), as in step 7 of module M00001.
3) 3-Phospho-D-glyceroyl phosphate <=> D-Glyceraldehyde 3-phosphate. Reaction R01061 (Desca_0125, Desca_2512), as in step 6 of module M00001.
4) D-Glyceraldehyde 3-phosphate <=> Glycerone phosphate. Reaction R01015 (Desca_0127, Desca_2510), as in step 5 of module M00001.
5) D-Glyceraldehyde 3-phosphate + Glycerone phosphate <=> D-Fructose 1,6-bisphosphate. Reaction R01068 (Desca_2655), as in step 4 of module M00001.
6) D-Fructose 1,6-bisphosphate => D-Fructose 6-phosphate. D-Fructose 1,6-bisphosphate + H2O <=> D-Fructose 6-phosphate + Orthophosphate (R00762, EC 3.1.3.11). Catalysed by fructose-1,6-bisphosphatase II: Desca_0840.
7) D-Fructose 6-phosphate + D-Glyceraldehyde 3-phosphate <=> D-Erythrose 4-phosphate + D-Xylulose 5-phosphate. Reaction R01067 (Desca_2548, Desca_2549), as in step 1 of module M00007.
8) D-Erythrose 4-phosphate + Glycerone phosphate => Sedoheptulose 1,7-bisphosphate. Sedoheptulose 1,7-bisphosphate <=> Glycerone phosphate + D-Erythrose 4-phosphate (R01829, EC 4.1.2.13). Catalysed by fructose-bisphosphate aldolase, class II: Desca_2655.
9) From the product of step 7: D-Erythrose 4-phosphate + D-Fructose 6-phosphate <=> Sedoheptulose 7-phosphate + D-Glyceraldehyde 3-phosphate. Reaction R08575 (Desca_2654), as in step 2 of module M00007.
10) From the product of step 8: Sedoheptulose 1,7-bisphosphate => Sedoheptulose 7-phosphate. Reaction R01845.
11) Sedoheptulose 7-phosphate + D-Glyceraldehyde 3-phosphate <=> D-Ribose 5-phosphate + D-Xylulose 5-phosphate. Reaction R01641 (Desca_2548, Desca_2549), as in step 3 of module M00007.
12) D-Ribose 5-phosphate <=> D-Ribulose 5-phosphate. Reaction R01056 (Desca_2643), as in step 5 of module M00007.
13) From the product of step 11: D-Xylulose 5-phosphate <=> D-Ribulose 5-phosphate. Reaction R01529 (Desca_1296), as in step 4 of module M00007.
14) D-Ribulose 5-phosphate => D-Ribulose 1,5-bisphosphate. Reaction R01523.

Reductive acetyl-CoA pathway (Wood-Ljungdahl pathway) (module M00377, partly present):
1) CO2 <=> CO. CO + H2O + 2 Oxidized ferredoxin <=> CO2 + 2 Reduced ferredoxin + 2 H+ (R07157, EC 1.2.7.4). Catalysed by anaerobic carbon-monoxide dehydrogenase iron sulfur subunit: Desca_0348, Desca_0852, Desca_1942; anaerobic carbon-monoxide dehydrogenase catalytic subunit: Desca_0349, Desca_1148, Desca_1990.
2) From the substrate of step 1: CO2 => Formate. Formate + NADP+ <=> CO2 + NADPH + H+ (R00134, EC 1.17.1.10). Catalysed by formate dehydrogenase (NADP+) alpha subunit: Desca_2053.
3) Formate + Tetrahydrofolate => 10-Formyltetrahydrofolate. Tetrahydrofolate + Formate + ATP <=> ADP + Orthophosphate + 10-Formyltetrahydrofolate (R00943, EC 6.3.4.3). Catalysed by methylenetetrahydrofolate dehydrogenase (NADP+) / methenyltetrahydrofolate cyclohydrolase / formyltetrahydrofolate synthetase: Desca_1380.
4) 10-Formyltetrahydrofolate => 5,10-Methenyltetrahydrofolate. 5,10-Methenyltetrahydrofolate + H2O <=> 10-Formyltetrahydrofolate + H+ (R01655, EC 3.5.4.9). Catalysed by methylenetetrahydrofolate dehydrogenase (NADP+) / methenyltetrahydrofolate cyclohydrolase / formyltetrahydrofolate synthetase: Desca_1380; methylenetetrahydrofolate dehydrogenase (NADP+) / methenyltetrahydrofolate cyclohydrolase: Desca_2108; methenyltetrahydrofolate cyclohydrolase: Desca_2107.
5) 5,10-Methenyltetrahydrofolate => 5,10-Methylenetetrahydrofolate. 5,10-Methylenetetrahydrofolate + NADP+ <=> 5,10-Methenyltetrahydrofolate + NADPH (R01220, EC 1.5.1.5). Catalysed by methylenetetrahydrofolate dehydrogenase (NADP+) / methenyltetrahydrofolate cyclohydrolase / formyltetrahydrofolate synthetase: Desca_1380; methylenetetrahydrofolate dehydrogenase (NADP+) / methenyltetrahydrofolate cyclohydrolase: Desca_2108.
6) 5,10-Methylenetetrahydrofolate => 5-Methyltetrahydrofolate. 5-Methyltetrahydrofolate + NAD+ <=> 5,10-Methylenetetrahydrofolate + NADH + H+ (R07168, EC 1.5.1.54). Catalysed by methylenetetrahydrofolate reductase (NADH): Desca_1582.
7) CO + 5-Methyltetrahydrofolate => Tetrahydrofolate + Acetyl-CoA. Reaction R02289 then R08433 or R10243.

Incomplete reductive citrate cycle, acetyl-CoA => oxoglutarate (module M00620, partly present):
1) Acetyl-CoA <=> Pyruvate. 2 Reduced ferredoxin + Acetyl-CoA + CO2 + 2 H+ <=> 2 Oxidized ferredoxin + Pyruvate + CoA (R01196, EC 1.2.7.11). Catalysed by 2-oxoglutarate/2-oxoacid ferredoxin oxidoreductase subunit alpha: Desca_0033, Desca_1322, Desca_2084; 2-oxoglutarate/2-oxoacid ferredoxin oxidoreductase subunit beta: Desca_0034, Desca_1323, Desca_2083.
2) Pyruvate => Oxaloacetate. Reaction R00344.
3) Oxaloacetate <=> (S)-Malate. (S)-Malate + NAD+ <=> Oxaloacetate + NADH + H+ (R00342, EC 1.1.1.37). Catalysed by malate dehydrogenase: Desca_1386.
4) (S)-Malate <=> Fumarate. (S)-Malate <=> Fumarate + H2O (R01082, EC 4.2.1.2). Catalysed by fumarate hydratase subunit alpha: Desca_1392; fumarate hydratase subunit beta: Desca_1391.
5) Fumarate <=> Succinate. Reaction R10660.
6) Succinate <=> Succinyl-CoA. ATP + Succinate + CoA <=> ADP + Orthophosphate + Succinyl-CoA (R00405, EC 6.2.1.5). Catalysed by succinyl-CoA synthetase alpha subunit: Desca_1332; succinyl-CoA synthetase beta subunit: Desca_1331.
7) Succinyl-CoA <=> 2-Oxoglutarate. 2 Reduced ferredoxin + Succinyl-CoA + CO2 + 2 H+ <=> 2 Oxidized ferredoxin + 2-Oxoglutarate + CoA (R01197, EC 1.2.7.11, 1.2.7.3). Catalysed by 2-oxoglutarate/2-oxoacid ferredoxin oxidoreductase subunit alpha: Desca_0033, Desca_1322, Desca_2084; 2-oxoglutarate/2-oxoacid ferredoxin oxidoreductase subunit beta: Desca_0034, Desca_1323, Desca_2083; 2-oxoglutarate ferredoxin oxidoreductase subunit delta: Desca_0036, Desca_1321, Desca_2085; 2-oxoglutarate ferredoxin oxidoreductase subunit gamma: Desca_0035, Desca_1324, Desca_2082.

Serine biosynthesis, glycerate-3P => serine (module M00020, partly present):
1) 3-Phospho-D-glycerate => 3-Phosphonooxypyruvate. 3-Phospho-D-glycerate + NAD+ <=> 3-Phosphonooxypyruvate + NADH + H+ (R01513, EC 1.1.1.95). Catalysed by D-3-phosphoglycerate dehydrogenase / 2-oxoglutarate reductase: Desca_0019.
2) 3-Phosphonooxypyruvate => O-Phospho-L-serine. Reaction R04173.
3) O-Phospho-L-serine => L-Serine. O-Phospho-L-serine + H2O <=> L-Serine + Orthophosphate (R00582, EC 3.1.3.3). Catalysed by phosphoserine phosphatase: Desca_1441.

Further reactions:
Acetyl-CoA => Malonyl-CoA. ATP + Acetyl-CoA + HCO3- <=> ADP + Orthophosphate + Malonyl-CoA (R00742, EC 6.4.1.2). Catalysed by acetyl-CoA carboxylase, biotin carboxylase subunit: Desca_2116; acetyl-CoA carboxylase carboxyl transferase subunit alpha: Desca_1698; acetyl-CoA carboxylase carboxyl transferase subunit beta: Desca_1699.
Pyruvate => Phosphoenolpyruvate. ATP + Pyruvate + Orthophosphate <=> AMP + Phosphoenolpyruvate + Diphosphate (R00206, EC 2.7.9.1). Catalysed by pyruvate, orthophosphate dikinase: Desca_1858.
Glycine => L-Serine. 5,10-Methylenetetrahydrofolate + Glycine + H2O <=> Tetrahydrofolate + L-Serine (R00945, EC 2.1.2.1). Catalysed by glycine hydroxymethyltransferase: Desca_2642.
Coenzyme M 7-mercaptoheptanoylthreonine-phosphate heterodisulfide => Coenzyme B + Coenzyme M. Coenzyme B + Coenzyme M + 2 Oxidized ferredoxin <=> Coenzyme M 7-mercaptoheptanoylthreonine-phosphate heterodisulfide + 2 Reduced ferredoxin + 2 H+ (R11931, EC 1.8.7.3). Catalysed by heterodisulfide reductase subunit A2: Desca_0130, Desca_0136, Desca_0816, Desca_0817; heterodisulfide reductase subunit B2: Desca_0815, Desca_2380; heterodisulfide reductase subunit C2: Desca_0814, Desca_2381.
Coenzyme M 7-mercaptoheptanoylthreonine-phosphate heterodisulfide => Coenzyme B + Coenzyme M. Coenzyme B + Coenzyme M + 2 Coenzyme F420 + 2 Reduced ferredoxin + 2 H+ <=> Coenzyme M 7-mercaptoheptanoylthreonine-phosphate heterodisulfide + 2 Reduced coenzyme F420 + 2 Oxidized ferredoxin (R11928, EC 1.8.98.4). Catalysed by heterodisulfide reductase subunit A2: Desca_0130, Desca_0136, Desca_0816, Desca_0817; heterodisulfide reductase subunit B2: Desca_0815, Desca_2380; heterodisulfide reductase subunit C2: Desca_0814, Desca_2381.
Coenzyme M 7-mercaptoheptanoylthreonine-phosphate heterodisulfide => Coenzyme B + Coenzyme M. Coenzyme B + Coenzyme M + 2 Reduced ferredoxin + 2 H+ <=> Coenzyme M 7-mercaptoheptanoylthreonine-phosphate heterodisulfide + 2 Oxidized ferredoxin + 2 Hydrogen (R11943, EC 1.8.98.5). Catalysed by heterodisulfide reductase subunit A2: Desca_0130, Desca_0136, Desca_0816, Desca_0817; heterodisulfide reductase subunit B2: Desca_0815, Desca_2380; heterodisulfide reductase subunit C2: Desca_0814, Desca_2381; F420-non-reducing hydrogenase iron-sulfur subunit: Desca_0131, Desca_0137, Desca_0818.
Coenzyme M 7-mercaptoheptanoylthreonine-phosphate heterodisulfide => Coenzyme B + Coenzyme M. Coenzyme B + Coenzyme M + 2 Reduced ferredoxin + 2 CO2 + 2 H+ <=> Coenzyme M 7-mercaptoheptanoylthreonine-phosphate heterodisulfide + 2 Oxidized ferredoxin + 2 Formate (R11944, EC 1.8.98.6). Catalysed by formate dehydrogenase (coenzyme F420) beta subunit: Desca_0132, Desca_0138, Desca_0819; heterodisulfide reductase subunit A2: Desca_0130, Desca_0136, Desca_0816, Desca_0817; heterodisulfide reductase subunit B2: Desca_0815, Desca_2380; heterodisulfide reductase subunit C2: Desca_0814, Desca_2381; F420-non-reducing hydrogenase iron-sulfur subunit: Desca_0131, Desca_0137, Desca_0818.
Acetate => Acetyl-CoA. ATP + Acetate + CoA <=> AMP + Diphosphate + Acetyl-CoA (R00235, EC 6.2.1.1). Catalysed by acetyl-CoA synthetase: Desca_0484.
Isocitrate <=> 2-Oxoglutarate. Isocitrate + NAD+ <=> 2-Oxoglutarate + CO2 + NADH + H+ (R00709, EC 1.1.1.41). Catalysed by isocitrate dehydrogenase (NAD+): Desca_1726.
D-Ribose 5-phosphate <=> 5-Phospho-alpha-D-ribose 1-diphosphate. ATP + D-Ribose 5-phosphate <=> AMP + 5-Phospho-alpha-D-ribose 1-diphosphate (R01049, EC 2.7.6.1). Catalysed by ribose-phosphate pyrophosphokinase: Desca_0087.
L-Glutamate => L-threo-3-Methylaspartate. L-threo-3-Methylaspartate <=> L-Glutamate (R00262, EC 5.4.99.1). Catalysed by methylaspartate mutase sigma subunit: Desca_0601; methylaspartate mutase epsilon subunit: Desca_0603.
L-threo-3-Methylaspartate => Mesaconate. L-threo-3-Methylaspartate <=> Mesaconate + Ammonia (R03696, EC 4.3.1.2). Catalysed by methylaspartate ammonia-lyase: Desca_0604.
D-Glyceraldehyde => D-Glycerate. D-Glyceraldehyde + H2O + Oxidized ferredoxin <=> D-Glycerate + H+ + Reduced ferredoxin (R08571, EC 1.2.7.5). Catalysed by aldehyde:ferredoxin oxidoreductase: Desca_0853, Desca_1319, Desca_1670, Desca_1941, Desca_2486.
Pyruvate => Acetyl-CoA. Pyruvate + CoA + NAD+ <=> Acetyl-CoA + CO2 + NADH + H+ (R00209, EC 1.2.1.104). Catalysed by dihydrolipoyl dehydrogenase: Desca_0146, Desca_0393; pyruvate dehydrogenase E2 component (dihydrolipoyllysine-residue acetyltransferase): Desca_0775.
2-Oxoglutarate => Succinyl-CoA. 2-Oxoglutarate + CoA + NAD+ <=> Succinyl-CoA + CO2 + NADH + H+ (R08549, EC 1.2.1.105). Catalysed by dihydrolipoyl dehydrogenase: Desca_0146, Desca_0393.
alpha-D-Glucose 6-phosphate <=> beta-D-Fructose 6-phosphate (R02740, EC 5.3.1.9). Catalysed by glucose-6-phosphate isomerase: Desca_0449.
L-Serine => Ammonia + Pyruvate. L-Serine <=> Pyruvate + Ammonia (R00220, EC 4.3.1.17, 4.3.1.19). Catalysed by L-serine dehydratase: Desca_1956, Desca_1957; threonine dehydratase: Desca_0084.
Formate => CO2. Formate + NAD+ <=> H+ + CO2 + NADH (R00519, EC 1.17.1.9). Catalysed by formate dehydrogenase major subunit: Desca_2060; formate dehydrogenase iron-sulfur subunit: Desca_0939, Desca_2059, Desca_2454.
Formate => CO2. Formate + Coenzyme F420 <=> CO2 + Reduced coenzyme F420 (R10797, EC 1.17.98.3). Catalysed by formate dehydrogenase (coenzyme F420) beta subunit: Desca_0132, Desca_0138, Desca_0819.

Modules complete in this genome:
Cysteine biosynthesis, serine => cysteine (M00021)
Glycolysis, core module involving three-carbon compounds (M00002)
PRPP biosynthesis, ribose-5P => PRPP (M00005)
Glycolysis (Embden-Meyerhof pathway), glucose => pyruvate (M00001)
Pentose phosphate pathway, non-oxidative phase, fructose-6P => ribose-5P (M00007)
Glycine cleavage system (M00621)
Phosphate acetyltransferase-acetate kinase pathway, acetyl-CoA => acetate (M00579)
